Sulfur metabolism - Citrobacter sp. CRE-46
KEGG pathway cie00920
Organism: Citrobacter sp. CRE-46 (Prokaryotes > Bacteria > Enterobacteria > Citrobacter)
Projected from a reference pathway through KEGG orthologs, so not all of it need apply to this organism.
Only part of this genome's gene assignments is listed here.
Class: Metabolism > Energy metabolism

## Assimilatory sulfate reduction, sulfate => H2S (module M00176, complete in this genome)
Step 1: Sulfate <=> Adenylyl sulfate. ATP + Sulfate <=> Diphosphate + Adenylyl sulfate (R00529, EC 2.7.7.4). Catalysed by sulfate adenylyltransferase subunit 1: AN232_09580; sulfate adenylyltransferase subunit 2: AN232_09575.
Step 2: Adenylyl sulfate => 3'-Phosphoadenylyl sulfate. ATP + Adenylyl sulfate <=> ADP + 3'-Phosphoadenylyl sulfate (R00509, EC 2.7.1.25). Catalysed by adenylylsulfate kinase: cysC (AN232_09585).
Step 3: 3'-Phosphoadenylyl sulfate => Sulfite. Thioredoxin + 3'-Phosphoadenylyl sulfate <=> Thioredoxin disulfide + Sulfite + Adenosine 3',5'-bisphosphate (R02021, EC 1.8.4.8). Catalysed by phosphoadenosine phosphosulfate reductase: AN232_09565.
Step 4: Sulfite <=> Hydrogen sulfide. Hydrogen sulfide + 3 NADP+ + 3 H2O <=> Sulfite + 3 NADPH + 3 H+ (R00858, EC 1.8.1.2). Catalysed by sulfite reductase (NADPH) flavoprotein alpha-component: cysJ (AN232_09555); sulfite reductase (NADPH) hemoprotein beta-component: AN232_09560.

## Cysteine biosynthesis, serine => cysteine (module M00021, complete in this genome)
Step 1: L-Serine => O-Acetyl-L-serine. L-Serine + Acetyl-CoA <=> O-Acetyl-L-serine + CoA (R00586, EC 2.3.1.30). Catalysed by serine O-acetyltransferase: AN232_05165.
Step 2: O-Acetyl-L-serine + Hydrogen sulfide => L-Cysteine. O-Acetyl-L-serine + Hydrogen sulfide <=> L-Cysteine + Acetate (R00897, EC 2.5.1.47). Catalysed by cysteine synthase: cysK (AN232_11620), AN232_24085.

## Further reactions
3'-Phosphoadenylyl sulfate => Adenylyl sulfate. 3'-Phosphoadenylyl sulfate + H2O <=> Adenylyl sulfate + Orthophosphate (R00508, EC 3.1.3.7). Catalysed by 3'(2'), 5'-bisphosphate nucleotidase: AN232_01460.
O-Succinyl-L-homoserine + Hydrogen sulfide => Succinate + L-Homocysteine. O-Succinyl-L-homoserine + Hydrogen sulfide <=> L-Homocysteine + Succinate (R01288, EC 2.5.1.48). Catalysed by cystathionine gamma-synthase: AN232_03250.
Dimethyl sulfoxide => Dimethyl sulfide. Dimethyl sulfide + Menaquinone + H2O <=> Dimethyl sulfoxide + Menaquinol (R09501, EC 1.8.5.3). Catalysed by anaerobic dimethyl sulfoxide reductase subunit A: AN232_21915; anaerobic dimethyl sulfoxide reductase subunit B: dmsB (AN232_18270), dmsB (AN232_21910); anaerobic dimethyl sulfoxide reductase subunit C: AN232_21905.
Thiosulfate => Sulfite. Thiosulfate + Cyanide ion <=> Sulfite + Thiocyanate (R01931, EC 2.8.1.1). Catalysed by thiosulfate/3-mercaptopyruvate sulfurtransferase: AN232_10995; thiosulfate sulfurtransferase: AN232_06100.
Thiosulfate <=> Hydrogen sulfide + Sulfite. Thiosulfate + Menaquinol <=> Sulfite + Hydrogen sulfide + Menaquinone (R10149, EC 1.8.5.5). Catalysed by thiosulfate reductase / polysulfide reductase chain A: AN232_13865; thiosulfate reductase electron transport protein: phsB (AN232_13870).
Tetrathionate => Thiosulfate. Tetrathionate + 2 e- <=> 2 Thiosulfate (R10150). Catalysed by tetrathionate reductase subunit B: AN232_18945; tetrathionate reductase subunit C: AN232_18950.
L-Homoserine => O-Succinyl-L-homoserine. Succinyl-CoA + L-Homoserine <=> CoA + O-Succinyl-L-homoserine (R01777, EC 2.3.1.46). Catalysed by homoserine O-succinyltransferase/O-acetyltransferase: AN232_02870.
Taurine => Sulfite. Taurine + 2-Oxoglutarate + Oxygen <=> Sulfite + Aminoacetaldehyde + Succinate + CO2 (R05320, EC 1.14.11.17). Catalysed by taurine dioxygenase: AN232_24540.
Alkanesulfonate => Sulfite. Alkanesulfonate + Reduced FMN + Oxygen <=> Aldehyde + FMN + Sulfite + H2O (R07210, EC 1.14.14.5). Catalysed by FMN reductase: AN232_21715; alkanesulfonate monooxygenase: ssuD (AN232_21725).
Methanesulfonic acid => Sulfite. Methanesulfonic acid + Reduced FMN + Oxygen <=> FMN + Sulfite + H2O + Formaldehyde (R10206, EC 1.14.14.34, 1.14.14.5). Catalysed by FMN reductase: AN232_21715; alkanesulfonate monooxygenase: ssuD.

## Other genes on the map
AN232_11575: sulfate/thiosulfate ABC transporter ATP-binding protein CysA [K02045; EC 7.3.2.3]
AN232_11565: sulfate/thiosulfate ABC transporter permease CysT [K02046]
cysW (AN232_11570): sulfate/thiosulfate ABC transporter permease CysW [K02047]
AN232_11560: sulfate ABC transporter substrate-binding protein [K02048]
AN232_24550: taurine ABC transporter ATP-binding subunit [K10831; EC 7.6.2.7]
AN232_24555: taurine ABC transporter substrate-binding protein [K15551]
AN232_24545: taurine ABC transporter permease TauC [K15552]
AN232_21720: sulfonate ABC transporter substrate-binding protein [K15553]
AN232_21730: aliphatic sulfonate ABC transporter permease SsuC [K15554]
AN232_21735: aliphatic sulfonates ABC transporter ATP-binding protein [K15555; EC 7.6.2.14]
AN232_03390: sulfate ABC transporter substrate-binding protein [K23163]

## Modules complete in this genome
Cysteine biosynthesis, serine => cysteine (M00021)
Assimilatory sulfate reduction, sulfate => H2S (M00176)
